AGORA2 Staphylococcus epidermidis BVS058A4: Valine, leucine, and isoleucine metabolism
Organism: Staphylococcus epidermidis BVS058A4
37 reactions and 32 genes.

reaction | equation | compartment | EC | gene rule | PMID
(S)-2-methylbutanoyl-CoA:enzyme N6-(dihydrolipoyl)lysine S-(2-methylbutanoyl)transferase | 2-methylbutanoyl-CoA(4-) + dihydrolipoamide ⇌ S-(2-Methylbutanoyl)-dihydrolipoamide + CoA | cytosol | 2.3.1.168 | HMPREF9281_RS08085 | -
3-methylbutanoyl-CoA:enzyme N6-(dihydrolipoyl)lysine | dihydrolipoamide + Isovaleryl-CoA ⇌ S-(2-Methylbutanoyl)-dihydrolipoamide + CoA | cytosol | 2.3.1.168 | HMPREF9281_RS08085 | -
LPAMMBT2 | 2-Methyl-1-hydroxybutyl-TPP + lipoamide ⇌ S-(2-Methylbutanoyl)-dihydrolipoamide + Thiamine diphosphate | cytosol | 1.2.4.4 | HMPREF9281_RS08075 and HMPREF9281_RS08080 | -
Branched-chain alpha-keto acid dehydrogenase, E1 component, beta subunit (EC 1.2.4.4) | 3-methyl-2-oxobutanoate + H+ + Thiamine diphosphate → 2-Methyl-1-hydroxypropyl-TPP + CO2 | cytosol | 1.2.4.4 | HMPREF9281_RS08075 and HMPREF9281_RS08080 | -
LPAMMPT | 2-Methyl-1-hydroxypropyl-TPP + lipoamide ⇌ S-(2-Methylpropanoyl)-dihydrolipoamide + Thiamine diphosphate | cytosol | 1.2.4.4 | HMPREF9281_RS08080 and HMPREF9281_RS08075 | -
2-methylpropanoyl-coa[c]:enzyme N6-(dihydrolipoyl)lysine | dihydrolipoamide + isobutyryl-CoA(4-) ⇌ S-(2-Methylpropanoyl)-dihydrolipoamide + CoA | cytosol | 2.3.1.168 | HMPREF9281_RS08085 | -
3 methyl 2 oxopentanoate decarboxylase | 3-methyl-2-oxopentanoate + H+ + Thiamine diphosphate → 2-Methyl-1-hydroxybutyl-TPP + CO2 | cytosol | 1.2.4.4 | HMPREF9281_RS08080 and HMPREF9281_RS08075 | -
4-methyl-2-oxopentanoate decarboxylase | 4-methyl-2-oxopentanoate + H+ + Thiamine diphosphate → 3-Methyl-1-hydroxybutyl-TPP + CO2 | cytosol | 1.2.4.4 | HMPREF9281_RS08075 and HMPREF9281_RS08080 | -
LPAMMBT | 3-Methyl-1-hydroxybutyl-TPP + lipoamide ⇌ S-(3-Methylbutanoyl)-dihydrolipoamide + Thiamine diphosphate | cytosol | 1.2.4.4 | HMPREF9281_RS08080 and HMPREF9281_RS08075 | -
(S)-2-Aceto-2-hydroxybutanoate pyruvate-lyase (carboxylating) | 2-Oxobutanoate + Hydroxy ethyl Thiamin diphosphate ⇌ (S)-2-Aceto-2-hydroxybutanoate + Thiamine diphosphate | cytosol | 2.2.1.6 | 883130.3.1786_7.peg or 883130.3.1787_6.peg | -
(S)-2-Aceto-2-hydroxybutanoate isomerase | (S)-2-Aceto-2-hydroxybutanoate ⇌ (R)-3-Hydroxy-3-methyl-2-oxopentanoate | cytosol | 1.1.1.86, 5.4.99.3 | (WP_002477466.1 or HMPREF9281_RS03200) or (WP_002477466.1 or HMPREF9281_RS03200) | -
(R)-2,3-Dihydroxy-3-methylpentanoate:NADP+ oxidoreductase | (R)-2,3-Dihydroxy-3-methylpentanoate + NADP+ ⇌ (R)-3-Hydroxy-3-methyl-2-oxopentanoate + H+ + NADPH | cytosol | 1.1.1.86 | (WP_002477466.1 or HMPREF9281_RS03200) or (HMPREF9281_RS03200 or WP_002477466.1) | -
ketol-acid reductoisomerase (2-Acetolactate) | (S)-2-Aceto-2-hydroxybutanoate + H+ + NADPH ⇌ (R)-2,3-Dihydroxy-3-methylpentanoate + NADP+ | cytosol | 1.1.1.86 | 883130.3.1785.peg | -
Dihydroxy-acid dehydratase (2,3-dihydroxy-3-methylpentanoate) | (R)-2,3-Dihydroxy-3-methylpentanoate → 3-methyl-2-oxopentanoate + H2O | cytosol | 4.2.1.9 | 883130.3.1788.peg | -
Isoleucine Transaminase | 2-Oxoglutarate + L-isoleucine ⇌ 3-methyl-2-oxopentanoate + L-glutamate | cytosol | 2.6.1.42 | 883130.3.1862_18.peg | -
Leucine Transaminase | 2-Oxoglutarate + L-leucine ⇌ 4-methyl-2-oxopentanoate + L-glutamate | cytosol | 2.6.1.42, 2.6.1.6, 2.6.1.67 | 883130.3.1862_18.peg | -
Valine Transaminase | 2-Oxoglutarate + L-valine ⇌ 3-methyl-2-oxobutanoate + L-glutamate | cytosol | 2.6.1.42, 2.6.1.6 | 883130.3.1862_18.peg | -
3-methyl-2-oxobutanoate synthase | 3-Carboxy-3-hydroxy-4-methylpentanoate + CoA + H+ ⇌ 3-methyl-2-oxobutanoate + Acetyl-CoA + H2O | cytosol | 2.3.3.13, 4.1.3.12 | 883130.3.1784.peg | -
pyruvatethiamin diphosphate acetaldehydetransferase | H+ + Pyruvate + Thiamine diphosphate → CO2 + Hydroxy ethyl Thiamin diphosphate | cytosol | 2.2.1.6 | HMPREF9281_RS04885 or (HMPREF9281_RS03190 and HMPREF9281_RS03195) or HMPREF9281_RS05290 or (HMPREF9281_RS09965 and HMPREF9281_RS09960) or (EQW00_RS04440 [WP_001830009.1] or WP_002477155.1) or HMPREF9281_RS04885 | -
2-Acetolactate pyruvate-lyase (carboxylating) | (S)-2-Acetolactate + Thiamine diphosphate ⇌ Hydroxy ethyl Thiamin diphosphate + Pyruvate | cytosol | 2.2.1.6 | 883130.3.1786_7.peg or 883130.3.1787_6.peg | -
acetolactate synthase | H+ + 2 Pyruvate → (S)-2-Acetolactate + CO2 | cytosol | 2.2.1.6 | WP_002477155.1 or EQW00_RS04440 [WP_001830009.1] | -
(S)-2-Acetolactate isomerase | (S)-2-Acetolactate ⇌ 2-Oxo-3-hydroxyisovalerate | cytosol | 5.4.99.3, 1.1.1.86 | 883130.3.1785.peg | -
ketol-acid reductoisomerase (2,3-dihydroxy-3-methylbutanoate) | (R)-2,3-Dihydroxy-3-methylbutanoate + NADP+ ⇌ 2-Oxo-3-hydroxyisovalerate + H+ + NADPH | cytosol | 1.1.1.86 | 883130.3.1785.peg | -
ketol-acid reductoisomerase (2,3-dihydroxy-3-methylbutanoate) | (R)-2,3-Dihydroxy-3-methylbutanoate + NADP+ ⇌ (S)-2-Acetolactate + H+ + NADPH | cytosol | 1.1.1.86 | 883130.3.1785.peg | -
Lipoamide synthase | S-Acetyldihydrolipoamide + Thiamine diphosphate → Hydroxy ethyl Thiamin diphosphate + lipoamide | cytosol | 1.2.4.1 | HMPREF9281_RS09965 and HMPREF9281_RS09960 | -
(S)-2-methylbutanoyl-CoA:oxygen 2,3-oxidoreductase | 2 2-methylbutanoyl-CoA(4-) + O2 → 2 2-methylcrotonoyl-CoA(4-) + 2 H2O | cytosol | 1.3.8.1 | HMPREF9281_RS01585 | -
acyl-CoA dehydrogenase (Isobutiryl-CoA) | 2 isobutyryl-CoA(4-) + O2 → 2 2-Methylprop-2-enoyl-CoA + 2 H2O | cytosol | 1.3.8.1 | HMPREF9281_RS01585 | -
(2S)-alpha-Leucine 2,3-aminomutase | L-leucine ⇌ (3R)-beta-Leucine | cytosol | - | HMPREF9281_RS10205 or WP_032606716.1 | -
dihydroxy-acid dehydratase (2,3-dihydroxy-3-methylbutanoate) | (R)-2,3-Dihydroxy-3-methylbutanoate → 3-methyl-2-oxobutanoate + H2O | cytosol | 4.2.1.9 | 883130.3.1788.peg | -
3 hydroxyisobutyrate dehydrogenase | 3-hydroxy-2-methylpropanoate + NAD+ → 2-methyl-3-oxopropanoate + H+ + NADH | cytosol | 1.1.1.31 | WP_002477110.1 or HMPREF9281_RS05625 or HMPREF9281_RS04345 | -
(2R,3S)-3-methylmalate:NAD+ oxidoreductase | D-erythro-3-Methylmalate + NAD+ → 2-Oxobutanoate + CO2 + NADH | cytosol | - | 883130.3.1783.peg | -
3-isopropylmalate dehydrogenase (EC 1.1.1.85) | 3-Carboxy-2-hydroxy-4-methylpentanoate + NAD+ ⇌ 3-Carboxy-4-methyl-2-oxopentanoate + H+ + NADH | cytosol | 1.1.1.85 | 883130.3.1783.peg | -
2-Oxo-4-methyl-3-carboxypentanoate decarboxylation | 3-Carboxy-4-methyl-2-oxopentanoate + H+ → 4-methyl-2-oxopentanoate + CO2 | cytosol | 1.1.1.85 | - | -
3-isopropylmalate dehydratase | 3-Carboxy-2-hydroxy-4-methylpentanoate ⇌ 2-Isopropylmaleate + H2O | cytosol | 4.2.1.33 | 883130.3.1781_16.peg or 883130.3.1782_15.peg | -
2-isopropylmalate hydratase | 2-Isopropylmaleate + H2O ⇌ 3-Carboxy-3-hydroxy-4-methylpentanoate | cytosol | 4.2.1.33 | 883130.3.1781_16.peg or 883130.3.1782_15.peg | -
2-Methylacetyl-CoA thiolase | 2-methylacetoacetyl-CoA(4-) + CoA → Acetyl-CoA + Propanoyl-CoA | cytosol | 2.3.1.16 | HMPREF9281_RS02700 or HMPREF9281_RS03580 | -
L-Valine carboxy-lyase | H+ + L-valine ⇌ CO2 + Isobutylamine | cytosol | - | HMPREF9281_RS00860 or WP_002473225.1 | -